Biosynthesis of secondary metabolites - Intestinibacter bartlettii (part 1 of 2)
KEGG pathway ibr01110
Organism: Intestinibacter bartlettii (Prokaryotes > Bacteria > Clostridia > Intestinibacter)
Derived from the reference map by orthology, which does not show that the pathway is active here.
Only part of this genome's gene assignments is listed here.
Class: Pathway map

[Threonine biosynthesis, aspartate => homoserine => threonine (module M00018, complete in this genome)]
1. L-Aspartate <=> 4-Phospho-L-aspartate. ATP + L-Aspartate <=> ADP + 4-Phospho-L-aspartate (R00480, EC 2.7.2.4). Catalysed by aspartate kinase: dapG (NQ514_06815), NQ514_07745.
2. 4-Phospho-L-aspartate <=> L-Aspartate 4-semialdehyde. L-Aspartate 4-semialdehyde + Orthophosphate + NADP+ <=> 4-Phospho-L-aspartate + NADPH + H+ (R02291, EC 1.2.1.11). Catalysed by aspartate-semialdehyde dehydrogenase: NQ514_03610.
3. L-Aspartate 4-semialdehyde <=> L-Homoserine. L-Homoserine + NAD+ <=> L-Aspartate 4-semialdehyde + NADH + H+ (R01773, EC 1.1.1.3). Catalysed by homoserine dehydrogenase: NQ514_08990. Alternatively: L-Homoserine + NADP+ <=> L-Aspartate 4-semialdehyde + NADPH + H+ (R01775, EC 1.1.1.3). Catalysed by homoserine dehydrogenase: NQ514_08990.
4. L-Homoserine <=> O-Phospho-L-homoserine. ATP + L-Homoserine <=> ADP + O-Phospho-L-homoserine (R01771, EC 2.7.1.39). Catalysed by homoserine kinase: thrB (NQ514_07425).
5. O-Phospho-L-homoserine <=> L-Threonine. O-Phospho-L-homoserine + H2O <=> L-Threonine + Orthophosphate (R01466, EC 4.2.3.1). Catalysed by threonine synthase: thrC (NQ514_07430).

[Leucine biosynthesis, 2-oxoisovalerate => 2-oxoisocaproate (module M00432, complete in this genome)]
1. 3-Methyl-2-oxobutanoic acid + Acetyl-CoA <=> alpha-Isopropylmalate. alpha-Isopropylmalate + CoA <=> Acetyl-CoA + 3-Methyl-2-oxobutanoic acid + H2O (R01213, EC 2.3.3.13). Catalysed by 2-isopropylmalate synthase: leuA (NQ514_12485).
2. alpha-Isopropylmalate <=> (2R,3S)-3-Isopropylmalate. alpha-Isopropylmalate <=> 2-Isopropylmaleate + H2O (R03968, EC 4.2.1.33). Catalysed by 3-isopropylmalate/(R)-2-methylmalate dehydratase large subunit: leuC (NQ514_12480); 3-isopropylmalate/(R)-2-methylmalate dehydratase small subunit: leuD (NQ514_12475). Then: (2R,3S)-3-Isopropylmalate <=> 2-Isopropylmaleate + H2O (R04001, EC 4.2.1.33). Catalysed by 3-isopropylmalate/(R)-2-methylmalate dehydratase large subunit: leuC; 3-isopropylmalate/(R)-2-methylmalate dehydratase small subunit: leuD.
3. (2R,3S)-3-Isopropylmalate => 4-Methyl-2-oxopentanoate. (2R,3S)-3-Isopropylmalate + NAD+ <=> (2S)-2-Isopropyl-3-oxosuccinate + NADH + H+ (R04426, EC 1.1.1.85). Catalysed by 3-isopropylmalate dehydrogenase: leuB (NQ514_12470). Then: 4-Methyl-2-oxopentanoate + CO2 <=> (2S)-2-Isopropyl-3-oxosuccinate (R01652). Non-enzymatic.

[Cysteine biosynthesis, serine => cysteine (module M00021, complete in this genome)]
1. L-Serine <=> O-Acetyl-L-serine. L-Serine + Acetyl-CoA <=> O-Acetyl-L-serine + CoA (R00586, EC 2.3.1.30). Catalysed by serine O-acetyltransferase: cysE (NQ514_07345).
2. O-Acetyl-L-serine + Hydrogen sulfide <=> L-Cysteine. O-Acetyl-L-serine + Hydrogen sulfide <=> L-Cysteine + Acetate (R00897, EC 2.5.1.47). Catalysed by cysteine synthase: cysK (NQ514_02840), cysK (NQ514_07340).

[Valine/isoleucine biosynthesis, pyruvate => valine / 2-oxobutanoate => isoleucine (module M00019, partly present)]
1. Pyruvate <=> (S)-2-Acetolactate. (S)-2-Acetolactate + CO2 <=> 2 Pyruvate (R00226, EC 2.2.1.6). Catalysed by acetolactate synthase I/II/III large subunit: ilvB (NQ514_09110).
2. (S)-2-Acetolactate <=> 3-Hydroxy-3-methyl-2-oxobutanoic acid (R05071, EC 1.1.1.86). Catalysed by ketol-acid reductoisomerase: ilvC (NQ514_09115).
3. 3-Hydroxy-3-methyl-2-oxobutanoic acid <=> (R)-2,3-Dihydroxy-3-methylbutanoate. (R)-2,3-Dihydroxy-3-methylbutanoate + NADP+ <=> 3-Hydroxy-3-methyl-2-oxobutanoic acid + NADPH + H+ (R04440, EC 1.1.1.86). Catalysed by ketol-acid reductoisomerase: ilvC.
  Alternative to steps 2-3: (S)-2-Acetolactate => (R)-2,3-Dihydroxy-3-methylbutanoate. (R)-2,3-Dihydroxy-3-methylbutanoate + NADP+ <=> (S)-2-Acetolactate + NADPH + H+ (R04439, EC 1.1.1.86). Catalysed by ketol-acid reductoisomerase: ilvC.
4. (R)-2,3-Dihydroxy-3-methylbutanoate <=> 3-Methyl-2-oxobutanoic acid. (R)-2,3-Dihydroxy-3-methylbutanoate <=> 3-Methyl-2-oxobutanoic acid + H2O (R04441, EC 4.2.1.9). Catalysed by dihydroxy-acid dehydratase: ilvD (NQ514_03735).
5. 3-Methyl-2-oxobutanoic acid <=> L-Valine. Reaction R01214.
6. New starting compound: 2-Oxobutanoate <=> (S)-2-Aceto-2-hydroxybutanoate. Pyruvate + 2-Oxobutanoate <=> (S)-2-Aceto-2-hydroxybutanoate + CO2 (R08648, EC 2.2.1.6). Catalysed by acetolactate synthase I/II/III large subunit: ilvB.
7. (S)-2-Aceto-2-hydroxybutanoate <=> (R)-3-Hydroxy-3-methyl-2-oxopentanoate (R05069, EC 1.1.1.86). Catalysed by ketol-acid reductoisomerase: ilvC.
8. (R)-3-Hydroxy-3-methyl-2-oxopentanoate <=> (R)-2,3-Dihydroxy-3-methylpentanoate. (R)-2,3-Dihydroxy-3-methylpentanoate + NADP+ <=> (R)-3-Hydroxy-3-methyl-2-oxopentanoate + NADPH + H+ (R05068, EC 1.1.1.86). Catalysed by ketol-acid reductoisomerase: ilvC.
9. (R)-2,3-Dihydroxy-3-methylpentanoate <=> (S)-3-Methyl-2-oxopentanoic acid. (R)-2,3-Dihydroxy-3-methylpentanoate <=> (S)-3-Methyl-2-oxopentanoic acid + H2O (R05070, EC 4.2.1.9). Catalysed by dihydroxy-acid dehydratase: ilvD.
10. (S)-3-Methyl-2-oxopentanoic acid <=> L-Isoleucine. Reaction R02199.

[Riboflavin biosynthesis, plants and bacteria, GTP => riboflavin/FMN/FAD (module M00125, partly present)]
1. GTP <=> 2,5-Diamino-6-(5-phospho-D-ribosylamino)pyrimidin-4(3H)-one. GTP + 4 H2O <=> Formate + 2,5-Diamino-6-(5-phospho-D-ribosylamino)pyrimidin-4(3H)-one + 2 Orthophosphate (R00425, EC 3.5.4.25). Catalysed by 3,4-dihydroxy 2-butanone 4-phosphate synthase / GTP cyclohydrolase II: NQ514_04965.
2. 2,5-Diamino-6-(5-phospho-D-ribosylamino)pyrimidin-4(3H)-one <=> 5-Amino-6-(5'-phosphoribosylamino)uracil. 2,5-Diamino-6-(5-phospho-D-ribosylamino)pyrimidin-4(3H)-one + H2O <=> 5-Amino-6-(5'-phosphoribosylamino)uracil + Ammonia (R03459, EC 3.5.4.26). Catalysed by diaminohydroxyphosphoribosylaminopyrimidine deaminase / 5-amino-6-(5-phosphoribosylamino)uracil reductase: ribD (NQ514_04955).
3. 5-Amino-6-(5'-phosphoribosylamino)uracil <=> 5-Amino-6-(5'-phospho-D-ribitylamino)uracil. 5-Amino-6-(5'-phospho-D-ribitylamino)uracil + NADP+ <=> 5-Amino-6-(5'-phosphoribosylamino)uracil + NADPH + H+ (R03458, EC 1.1.1.193). Catalysed by diaminohydroxyphosphoribosylaminopyrimidine deaminase / 5-amino-6-(5-phosphoribosylamino)uracil reductase: ribD.
4. 5-Amino-6-(5'-phospho-D-ribitylamino)uracil <=> 5-Amino-6-(1-D-ribitylamino)uracil. Reaction R07280.
5. New starting compound: D-Ribulose 5-phosphate <=> L-3,4-Dihydroxybutan-2-one 4-phosphate. D-Ribulose 5-phosphate <=> L-3,4-Dihydroxybutan-2-one 4-phosphate + Formate (R07281, EC 4.1.99.12). Catalysed by 3,4-dihydroxy 2-butanone 4-phosphate synthase / GTP cyclohydrolase II: NQ514_04965.
6. 5-Amino-6-(1-D-ribitylamino)uracil + L-3,4-Dihydroxybutan-2-one 4-phosphate <=> 6,7-Dimethyl-8-(D-ribityl)lumazine. 5-Amino-6-(1-D-ribitylamino)uracil + L-3,4-Dihydroxybutan-2-one 4-phosphate <=> 6,7-Dimethyl-8-(D-ribityl)lumazine + 2 H2O + Orthophosphate (R04457, EC 2.5.1.78). Catalysed by 6,7-dimethyl-8-ribityllumazine synthase: ribE (NQ514_04970).
7. 6,7-Dimethyl-8-(D-ribityl)lumazine <=> Riboflavin. 2 6,7-Dimethyl-8-(D-ribityl)lumazine <=> Riboflavin + 5-Amino-6-(1-D-ribitylamino)uracil (R00066, EC 2.5.1.9). Catalysed by riboflavin synthase: NQ514_04960.
8. Riboflavin <=> FMN. ATP + Riboflavin <=> ADP + FMN (R00549, EC 2.7.1.26). Catalysed by riboflavin kinase / FMN adenylyltransferase: NQ514_06780.
9. FMN <=> FAD. ATP + FMN <=> Diphosphate + FAD (R00161, EC 2.7.7.2). Catalysed by riboflavin kinase / FMN adenylyltransferase: NQ514_06780.

[Histidine biosynthesis, PRPP => histidine (module M00026, partly present)]
1. 5-Phospho-alpha-D-ribose 1-diphosphate <=> 1-(5-Phospho-D-ribosyl)-ATP. 1-(5-Phospho-D-ribosyl)-ATP + Diphosphate <=> ATP + 5-Phospho-alpha-D-ribose 1-diphosphate (R01071, EC 2.4.2.17). Catalysed by ATP phosphoribosyltransferase: hisG (NQ514_09200).
2. 1-(5-Phospho-D-ribosyl)-ATP <=> Phosphoribosyl-AMP. Reaction R04035.
3. Phosphoribosyl-AMP <=> 5-(5-Phospho-D-ribosylaminoformimino)-1-(5-phosphoribosyl)-imidazole-4-carboxamide. Reaction R04037.
4. 5-(5-Phospho-D-ribosylaminoformimino)-1-(5-phosphoribosyl)-imidazole-4-carboxamide <=> N-(5'-Phospho-D-1'-ribulosylformimino)-5-amino-1-(5''-phospho-D-ribosyl)-4-imidazolecarboxamide (R04640, EC 5.3.1.16). Catalysed by phosphoribosylformimino-5-aminoimidazole carboxamide ribotide isomerase: hisA (NQ514_09180).
5. N-(5'-Phospho-D-1'-ribulosylformimino)-5-amino-1-(5''-phospho-D-ribosyl)-4-imidazolecarboxamide <=> D-erythro-1-(Imidazol-4-yl)glycerol 3-phosphate. N-(5'-Phospho-D-1'-ribulosylformimino)-5-amino-1-(5''-phospho-D-ribosyl)-4-imidazolecarboxamide + L-Glutamine <=> D-erythro-1-(Imidazol-4-yl)glycerol 3-phosphate + 1-(5'-Phosphoribosyl)-5-amino-4-imidazolecarboxamide + L-Glutamate (R04558, EC 4.3.2.10). Catalysed by imidazole glycerol-phosphate synthase subunit HisF: hisF (NQ514_09175); imidazole glycerol-phosphate synthase subunit HisH: hisH (NQ514_09185).
6. D-erythro-1-(Imidazol-4-yl)glycerol 3-phosphate <=> 3-(Imidazol-4-yl)-2-oxopropyl phosphate. D-erythro-1-(Imidazol-4-yl)glycerol 3-phosphate <=> 3-(Imidazol-4-yl)-2-oxopropyl phosphate + H2O (R03457, EC 4.2.1.19). Catalysed by imidazoleglycerol-phosphate dehydratase: hisB (NQ514_09190).
7. 3-(Imidazol-4-yl)-2-oxopropyl phosphate <=> L-Histidinol phosphate. L-Histidinol phosphate + 2-Oxoglutarate <=> 3-(Imidazol-4-yl)-2-oxopropyl phosphate + L-Glutamate (R03243, EC 2.6.1.9). Catalysed by histidinol-phosphate aminotransferase: hisC (NQ514_09195).
8. L-Histidinol phosphate <=> L-Histidinol. L-Histidinol phosphate + H2O <=> L-Histidinol + Orthophosphate (R03013, EC 3.1.3.15). Catalysed by histidinol-phosphatase (PHP family): NQ514_03045, NQ514_05550, hisJ (NQ514_13055).
9. L-Histidinol <=> L-Histidinal. L-Histidinol + NAD+ <=> L-Histidinal + NADH + H+ (R03012, EC 1.1.1.23). Catalysed by histidinol dehydrogenase: hisD (NQ514_08985).
10. L-Histidinal <=> L-Histidine. L-Histidinal + H2O + NAD+ <=> L-Histidine + NADH + H+ (R01163, EC 1.1.1.23). Catalysed by histidinol dehydrogenase: hisD.

[C5 isoprenoid biosynthesis, non-mevalonate pathway (module M00096, partly present)]
1. D-Glyceraldehyde 3-phosphate + Pyruvate <=> 1-Deoxy-D-xylulose 5-phosphate. Pyruvate + D-Glyceraldehyde 3-phosphate <=> 1-Deoxy-D-xylulose 5-phosphate + CO2 (R05636, EC 2.2.1.7). Catalysed by 1-deoxy-D-xylulose-5-phosphate synthase: NQ514_00580.
2. 1-Deoxy-D-xylulose 5-phosphate <=> 2-C-Methyl-D-erythritol 4-phosphate. 2-C-Methyl-D-erythritol 4-phosphate + NADP+ <=> 1-Deoxy-D-xylulose 5-phosphate + NADPH + H+ (R05688, EC 1.1.1.267). Catalysed by 1-deoxy-D-xylulose-5-phosphate reductoisomerase: NQ514_09605.
3. 2-C-Methyl-D-erythritol 4-phosphate <=> 4-(Cytidine 5'-diphospho)-2-C-methyl-D-erythritol. 2-C-Methyl-D-erythritol 4-phosphate + CTP <=> 4-(Cytidine 5'-diphospho)-2-C-methyl-D-erythritol + Diphosphate (R05633, EC 2.7.7.60). Catalysed by 2-C-methyl-D-erythritol 4-phosphate cytidylyltransferase: ispD (NQ514_00720).
4. 4-(Cytidine 5'-diphospho)-2-C-methyl-D-erythritol <=> 2-Phospho-4-(cytidine 5'-diphospho)-2-C-methyl-D-erythritol. 4-(Cytidine 5'-diphospho)-2-C-methyl-D-erythritol + ATP <=> 2-Phospho-4-(cytidine 5'-diphospho)-2-C-methyl-D-erythritol + ADP (R05634, EC 2.7.1.148). Catalysed by 4-diphosphocytidyl-2-C-methyl-D-erythritol kinase: ispE (NQ514_00545).
5. 2-Phospho-4-(cytidine 5'-diphospho)-2-C-methyl-D-erythritol <=> 2-C-Methyl-D-erythritol 2,4-cyclodiphosphate. 2-Phospho-4-(cytidine 5'-diphospho)-2-C-methyl-D-erythritol <=> 2-C-Methyl-D-erythritol 2,4-cyclodiphosphate + CMP (R05637, EC 4.6.1.12). Catalysed by 2-C-methyl-D-erythritol 2,4-cyclodiphosphate synthase: ispF (NQ514_00715).
6. 2-C-Methyl-D-erythritol 2,4-cyclodiphosphate <=> 1-Hydroxy-2-methyl-2-butenyl 4-diphosphate. 2-C-Methyl-D-erythritol 2,4-cyclodiphosphate + 2 Reduced ferredoxin <=> 1-Hydroxy-2-methyl-2-butenyl 4-diphosphate + H2O + 2 Oxidized ferredoxin (R08689, EC 1.17.7.1). Catalysed by (E)-4-hydroxy-3-methylbut-2-enyl-diphosphate synthase: ispG (NQ514_09595). Alternatively: 1-Hydroxy-2-methyl-2-butenyl 4-diphosphate + H2O + Oxidized flavodoxin <=> 2-C-Methyl-D-erythritol 2,4-cyclodiphosphate + Reduced flavodoxin (R10859, EC 1.17.7.3). Catalysed by (E)-4-hydroxy-3-methylbut-2-enyl-diphosphate synthase: ispG.
7. 1-Hydroxy-2-methyl-2-butenyl 4-diphosphate <=> Isopentenyl diphosphate. 1-Hydroxy-2-methyl-2-butenyl 4-diphosphate + 2 Reduced ferredoxin + 2 H+ <=> Isopentenyl diphosphate + 2 Oxidized ferredoxin + H2O (R05884, EC 1.17.7.4). Catalysed by 4-hydroxy-3-methylbut-2-en-1-yl diphosphate reductase: NQ514_08045.
8. Isopentenyl diphosphate <=> Dimethylallyl diphosphate. Reaction R01123.

[Lysine biosynthesis, DAP aminotransferase pathway, aspartate => lysine (module M00527, partly present)]
1. L-Aspartate <=> 4-Phospho-L-aspartate. Reaction R00480 (dapG, NQ514_07745), as in step 1 of module M00018.
2. 4-Phospho-L-aspartate <=> L-Aspartate 4-semialdehyde. Reaction R02291 (NQ514_03610), as in step 2 of module M00018.
3. L-Aspartate 4-semialdehyde <=> (2S,4S)-4-Hydroxy-2,3,4,5-tetrahydrodipicolinate. L-Aspartate 4-semialdehyde + Pyruvate <=> (2S,4S)-4-Hydroxy-2,3,4,5-tetrahydrodipicolinate + H2O (R10147, EC 4.3.3.7). Catalysed by 4-hydroxy-tetrahydrodipicolinate synthase: dapA (NQ514_03605), dapA (NQ514_11185).
4. (2S,4S)-4-Hydroxy-2,3,4,5-tetrahydrodipicolinate <=> 2,3,4,5-Tetrahydrodipicolinate. 2,3,4,5-Tetrahydrodipicolinate + NAD+ + H2O <=> (2S,4S)-4-Hydroxy-2,3,4,5-tetrahydrodipicolinate + NADH + H+ (R04198, EC 1.17.1.8). Catalysed by 4-hydroxy-tetrahydrodipicolinate reductase: dapB (NQ514_03600). Alternatively: 2,3,4,5-Tetrahydrodipicolinate + NADP+ + H2O <=> (2S,4S)-4-Hydroxy-2,3,4,5-tetrahydrodipicolinate + NADPH + H+ (R04199, EC 1.17.1.8). Catalysed by 4-hydroxy-tetrahydrodipicolinate reductase: dapB.
5. 2,3,4,5-Tetrahydrodipicolinate <=> LL-2,6-Diaminoheptanedioate. Reaction R07613.
6. LL-2,6-Diaminoheptanedioate <=> meso-2,6-Diaminoheptanedioate (R02735, EC 5.1.1.7). Catalysed by diaminopimelate epimerase: dapF (NQ514_06025).
7. meso-2,6-Diaminoheptanedioate <=> L-Lysine. meso-2,6-Diaminoheptanedioate <=> L-Lysine + CO2 (R00451, EC 4.1.1.20). Catalysed by diaminopimelate decarboxylase: lysA (NQ514_07750), NQ514_11390.

[Shikimate pathway, phosphoenolpyruvate + erythrose-4P => chorismate (module M00022, partly present)]
1. Phosphoenolpyruvate + D-Erythrose 4-phosphate <=> 2-Dehydro-3-deoxy-D-arabino-heptonate 7-phosphate. Phosphoenolpyruvate + D-Erythrose 4-phosphate + H2O <=> 2-Dehydro-3-deoxy-D-arabino-heptonate 7-phosphate + Orthophosphate (R01826, EC 2.5.1.54). Catalysed by 3-deoxy-7-phosphoheptulonate synthase: aroF (NQ514_05070), aroF (NQ514_05075).
2. 2-Dehydro-3-deoxy-D-arabino-heptonate 7-phosphate <=> 3-Dehydroquinate. 2-Dehydro-3-deoxy-D-arabino-heptonate 7-phosphate <=> 3-Dehydroquinate + Orthophosphate (R03083, EC 4.2.3.4). Catalysed by 3-dehydroquinate synthase: aroB (NQ514_10965).
3. 3-Dehydroquinate <=> 3-Dehydroshikimate. 3-Dehydroquinate <=> 3-Dehydroshikimate + H2O (R03084, EC 4.2.1.10). Catalysed by 3-dehydroquinate dehydratase I: aroD (NQ514_08055).
4. 3-Dehydroshikimate <=> Shikimate. Shikimate + NADP+ <=> 3-Dehydroshikimate + NADPH + H+ (R02413, EC 1.1.1.25). Catalysed by shikimate dehydrogenase: aroE (NQ514_06475).
5. Shikimate <=> Shikimate 3-phosphate. Reaction R02412.
6. Shikimate 3-phosphate <=> 5-O-(1-Carboxyvinyl)-3-phosphoshikimate. Phosphoenolpyruvate + Shikimate 3-phosphate <=> Orthophosphate + 5-O-(1-Carboxyvinyl)-3-phosphoshikimate (R03460, EC 2.5.1.19). Catalysed by 3-phosphoshikimate 1-carboxyvinyltransferase: aroA (NQ514_10960).
7. 5-O-(1-Carboxyvinyl)-3-phosphoshikimate <=> Chorismate. 5-O-(1-Carboxyvinyl)-3-phosphoshikimate <=> Chorismate + Orthophosphate (R01714, EC 4.2.3.5). Catalysed by chorismate synthase: aroC (NQ514_10970).

[Siroheme biosynthesis, glutamyl-tRNA => siroheme (module M00846, partly present)]
1. L-Glutamyl-tRNA(Glu) <=> (S)-4-Amino-5-oxopentanoate. Reaction R04109.
2. (S)-4-Amino-5-oxopentanoate <=> 5-Aminolevulinate. 5-Aminolevulinate <=> (S)-4-Amino-5-oxopentanoate (R02272, EC 5.4.3.8). Catalysed by glutamate-1-semialdehyde 2,1-aminomutase: hemL (NQ514_13885).
3. 5-Aminolevulinate <=> Porphobilinogen. 2 5-Aminolevulinate <=> Porphobilinogen + 2 H2O (R00036, EC 4.2.1.24). Catalysed by porphobilinogen synthase: hemB (NQ514_13775).
4. Porphobilinogen <=> Hydroxymethylbilane. 4 Porphobilinogen + H2O <=> Hydroxymethylbilane + 4 Ammonia (R00084, EC 2.5.1.61). Catalysed by hydroxymethylbilane synthase: hemC (NQ514_13785).
5. Hydroxymethylbilane <=> Uroporphyrinogen III. Hydroxymethylbilane <=> Uroporphyrinogen III + H2O (R03165, EC 4.2.1.75). Catalysed by uroporphyrinogen III methyltransferase / synthase: cobA (NQ514_13780).
6. Uroporphyrinogen III <=> Precorrin 2. 2 S-Adenosyl-L-methionine + Uroporphyrinogen III <=> 2 S-Adenosyl-L-homocysteine + Precorrin 2 (R03194, EC 2.1.1.107). Catalysed by uroporphyrinogen III methyltransferase / synthase: cobA.
7. Precorrin 2 <=> Sirohydrochlorin. Precorrin 2 + NAD+ <=> Sirohydrochlorin + NADH + H+ (R03947, EC 1.3.1.76). Catalysed by precorrin-2 dehydrogenase: NQ514_13765.
8. Sirohydrochlorin <=> Siroheme. Reaction R02864.

[Ornithine-ammonia cycle (module M00978, partly present)]
1. Ammonia <=> L-Glutamine. ATP + L-Glutamate + Ammonia <=> ADP + Orthophosphate + L-Glutamine (R00253, EC 6.3.1.2). Catalysed by glutamine synthetase: NQ514_06885, NQ514_07190, NQ514_07195.
2. L-Glutamine <=> Carbamoyl phosphate. 2 ATP + L-Glutamine + HCO3- + H2O <=> 2 ADP + Orthophosphate + L-Glutamate + Carbamoyl phosphate (R00575, EC 6.3.5.5). Catalysed by carbamoyl-phosphate synthase large subunit: carB (NQ514_00615); carbamoyl-phosphate synthase small subunit: NQ514_00620.
3. Carbamoyl phosphate <=> L-Citrulline. Carbamoyl phosphate + L-Ornithine <=> Orthophosphate + L-Citrulline (R01398, EC 2.1.3.3). Catalysed by ornithine carbamoyltransferase: argF (NQ514_07775).
4. L-Citrulline <=> N-(L-Arginino)succinate. ATP + L-Citrulline + L-Aspartate <=> AMP + Diphosphate + N-(L-Arginino)succinate (R01954, EC 6.3.4.5). Catalysed by argininosuccinate synthase: NQ514_08925.
5. N-(L-Arginino)succinate <=> L-Arginine. N-(L-Arginino)succinate <=> Fumarate + L-Arginine (R01086, EC 4.3.2.1). Catalysed by argininosuccinate lyase: argH (NQ514_10590).
6. L-Arginine <=> CO2 + Ammonia. Reaction R13308.

[Phenylalanine biosynthesis, chorismate => phenylpyruvate => phenylalanine (module M00024, partly present)]
1. Chorismate <=> Prephenate (R01715, EC 5.4.99.5). Catalysed by chorismate mutase / prephenate dehydratase: NQ514_05065.
2. Prephenate <=> Phenylpyruvate. Prephenate <=> Phenylpyruvate + H2O + CO2 (R01373, EC 4.2.1.51). Catalysed by chorismate mutase / prephenate dehydratase: NQ514_05065.
3. Phenylpyruvate <=> L-Phenylalanine. L-Phenylalanine + 2-Oxoglutarate <=> Phenylpyruvate + L-Glutamate (R00694, EC 2.6.1.1, 2.6.1.57, 2.6.1.9). Catalysed by aspartate aminotransferase: NQ514_01860, NQ514_06870; histidinol-phosphate aminotransferase: hisC; aromatic-amino-acid transaminase: NQ514_11080.

[C10-C20 isoprenoid biosynthesis, bacteria (module M00364, partly present)]
1. Dimethylallyl diphosphate + Isopentenyl diphosphate <=> Geranyl diphosphate. Dimethylallyl diphosphate + Isopentenyl diphosphate <=> Diphosphate + Geranyl diphosphate (R01658, EC 2.5.1.1). Catalysed by geranylgeranyl diphosphate synthase, type II: NQ514_06320.
2. Geranyl diphosphate + Isopentenyl diphosphate <=> trans,trans-Farnesyl diphosphate. Geranyl diphosphate + Isopentenyl diphosphate <=> Diphosphate + trans,trans-Farnesyl diphosphate (R02003, EC 2.5.1.10). Catalysed by geranylgeranyl diphosphate synthase, type II: NQ514_06320.
3. trans,trans-Farnesyl diphosphate + Isopentenyl diphosphate <=> Geranylgeranyl diphosphate. trans,trans-Farnesyl diphosphate + Isopentenyl diphosphate <=> Diphosphate + Geranylgeranyl diphosphate (R02061, EC 2.5.1.29). Catalysed by geranylgeranyl diphosphate synthase, type II: NQ514_06320.

[Trehalose biosynthesis, D-glucose-1P => trehalose (module M00565, partly present)]
1. D-Glucose 1-phosphate <=> ADP-glucose. ATP + D-Glucose 1-phosphate <=> Diphosphate + ADP-glucose (R00948, EC 2.7.7.27). Catalysed by glucose-1-phosphate adenylyltransferase: glgD (NQ514_11145), NQ514_11150.
2. ADP-glucose <=> Amylose. ADP-glucose + Amylose <=> ADP + Amylose (R02421, EC 2.4.1.21). Catalysed by starch synthase: glgA (NQ514_11140).
3. Amylose <=> Starch (R02110, EC 2.4.1.18). Catalysed by 1,4-alpha-glucan branching enzyme: glgB (NQ514_11155).
4. Starch <=> Maltodextrin. Reaction R11261.
5. Maltodextrin <=> 1-alpha-D-[(1->4)-alpha-D-Glucosyl](n-1)-alpha-D-glucopyranoside. Reaction R01824.
6. 1-alpha-D-[(1->4)-alpha-D-Glucosyl](n-1)-alpha-D-glucopyranoside <=> alpha,alpha-Trehalose. Reaction R11256.

[Further reactions]
  trans-Anhydromevalonate 5-phosphate <=> Isopentenyl phosphate. trans-Anhydromevalonate 5-phosphate <=> Isopentenyl phosphate + CO2 (R12895, EC 4.1.1.126). Catalysed by flavin prenyltransferase: NQ514_04165.
  2-Phosphoglycolate <=> Glycolate. 2-Phosphoglycolate + H2O <=> Glycolate + Orthophosphate (R01334, EC 3.1.3.18). Catalysed by phosphoglycolate phosphatase: NQ514_05040, NQ514_05140, NQ514_11455.
  Glycine <=> L-Serine. 5,10-Methylenetetrahydrofolate + Glycine + H2O <=> Tetrahydrofolate + L-Serine (R00945, EC 2.1.2.1). Catalysed by glycine hydroxymethyltransferase: NQ514_11385.
  Glycine <=> Ammonia. Glycine + Tetrahydrofolate + NAD+ <=> 5,10-Methylenetetrahydrofolate + Ammonia + CO2 + NADH + H+ (R01221, EC 1.4.1.27). Catalysed by dihydrolipoyl dehydrogenase: lpdA (NQ514_13110); glycine cleavage system H protein: gcvH (NQ514_13080).
  4-Hydroxy-3-polyprenylbenzoate <=> 2-Polyprenylphenol. 2-Polyprenylphenol + CO2 <=> 4-Hydroxy-3-polyprenylbenzoate (R04985, EC 4.1.1.98). Catalysed by flavin prenyltransferase: NQ514_04165.
  Indoleglycerol phosphate <=> Indole. Indoleglycerol phosphate <=> Indole + D-Glyceraldehyde 3-phosphate (R02340, EC 4.2.1.20). Catalysed by tryptophan synthase beta chain: NQ514_10815.
  L-Methionine <=> S-Adenosyl-L-methionine. Orthophosphate + Diphosphate + S-Adenosyl-L-methionine <=> ATP + L-Methionine + H2O (R00177, EC 2.5.1.6). Catalysed by S-adenosylmethionine synthetase: metK (NQ514_02120).
  Citrate <=> cis-Aconitate. Citrate <=> cis-Aconitate + H2O (R01325, EC 4.2.1.3). Catalysed by aconitate hydratase: NQ514_02940.
  cis-Aconitate <=> Isocitrate. Isocitrate <=> cis-Aconitate + H2O (R01900, EC 4.2.1.3). Catalysed by aconitate hydratase: NQ514_02940.
  Indoleglycerol phosphate <=> L-Tryptophan. L-Serine + Indoleglycerol phosphate <=> L-Tryptophan + D-Glyceraldehyde 3-phosphate + H2O (R02722, EC 4.2.1.20). Catalysed by tryptophan synthase beta chain: NQ514_10815.
  (R)-Pantoate + beta-Alanine <=> Pantothenate. ATP + (R)-Pantoate + beta-Alanine <=> AMP + Diphosphate + Pantothenate (R02473, EC 6.3.2.1). Catalysed by pantoate--beta-alanine ligase: panC (NQ514_10185).
  Prephenate <=> L-Arogenate. Oxaloacetate + L-Arogenate <=> L-Aspartate + Prephenate (R01731, EC 2.6.1.57). Catalysed by aromatic-amino-acid transaminase: NQ514_11080.
